One subsystem of AA2 (Toepfer-Lab/C7-maize-syncom), a genome-scale metabolic model of an organism or community that the file does not name: 3 reactions and 4 genes.
The model file names no subsystems; reactions are grouped by the subsystem or pathway that their identifiers have in BiGG, VMH, KEGG or MetaCyc, so a group may be only a fragment of its pathway.

1. Acid phosphatase (FMN), EC 3.1.3.102, 3.1.3.2
   FMN C17H19N4O9P + H2O => Phosphate + Riboflavin C17H20N4O6  (cytosol)
   Genes: WP_079211243.1 or WP_152027310.1

2. GTP cyclohydrolase II
   GTP + 3 H2O => 2 5 Diamino 6 hydroxy 4 5 phosphoribosylamino pyrimidine + Formate + 2 H+ + Diphosphate  (cytosol)
   Genes: WP_079211565.1

3. Diaminohydroxyphosphoribosylaminopyrimidine deaminase
   2 5 Diamino 6 hydroxy 4 5 phosphoribosylamino pyrimidine + H2O + H+ => 5-Amino-6-(5'-phosphoribosylamino)uracil + Ammonium  (cytosol)
   Genes: WP_079211735.1

Subsystem: Riboflavin metabolism